Degradation of aromatic compounds - Mycetomoellerius zeteki
KEGG pathway mzt01220
Organism: Mycetomoellerius zeteki (Eukaryotes > Animals > Insects > Hymenoptera)
The steps and any description are KEGG's general ones. This genome's genes are matched to them by orthology.
Only part of this genome's gene assignments is listed here.
Class: Pathway map

[Reactions]
* 6-Hydroxyhexanoic acid => Adipate semialdehyde. 6-Hydroxyhexanoic acid + NADP+ <=> Adipate semialdehyde + NADPH + H+ (R05231, EC 1.1.1.2). Catalysed by alcohol dehydrogenase (NADP+): 108722679.
* 1-Hydroxymethylnaphthalene => 1-Naphthaldehyde. 1-Hydroxymethylnaphthalene + NAD+ <=> 1-Naphthaldehyde + NADH + H+ (R06917, EC 1.1.1.1). Catalysed by S-(hydroxymethyl)glutathione dehydrogenase / alcohol dehydrogenase: Fdh (108730791).
* (2-Naphthyl)methanol => 2-Naphthaldehyde. (2-Naphthyl)methanol + NAD+ <=> 2-Naphthaldehyde + NADH + H+ (R06927, EC 1.1.1.1). Catalysed by S-(hydroxymethyl)glutathione dehydrogenase / alcohol dehydrogenase: Fdh.
